598 (SBRG/Pseudomonas_putida_GEMs): Exchange and demand reactions
Organism: an organism or community that the file does not name
433 reactions.

Boundary reactions, cytosol, leaves the system: C100 Medium chain length aliphatic Polyhydroxyalkanote; C100 Medium chain length phenyl Polyhydroxyalkanoate; C101 Medium chain length aliphatic Polyhydroxyalkanote; C120 Medium chain length Polyhydroxyalkanoate; C121 Medium chain length Polylydroxyalkanoate; C121d5 Medium chain length Polyhydroxyalkanoate; C140 Medium chain length Polylydroxyalkanoate; C141 Medium chain length Polyhydroxyalkanoate; C141 Medium chain length Polyhydroxyalkanoate cis 5; C142 Medium chain length Polyhydroxyalkanoate; C40 Medium chain length aliphatic Polyhydroxyalcanoate; C40 Medium chain length acetylthio Polyhydroxyalkanoate; C40 Medium chain length phenyl Polyhydroxyalkanoate; C50 Medium chain length aliphatic Polyhydroxyalkanoate; C50 Medium chaing length phenyl Polyhydroxyalkanoate; C60 Medium chain length aliphatic Polyhydroxyalkanoate; C60 Medium chain length acetylthio Polyhydroxyalkanoate; C60 Medium chaing length phenyl Polyhydroxyalkanoate; C70 Medium chain length aliphatic Polyhydroxyalkanoate; C70 Medium chain length phenyl Polyhydroxyalkanoate; C80 Medium chain length aliphatic Polyhydroxyalkanoate; C80 Medium chain length phenyl Polyhydroxyalkanoate; C90 Medium chain length aliphatic Polyhydroxyalkanoate; C90 Medium chain length phenyl Polyhydroxyalkanoate; N-acetylmuramate 6-phosphate; Polyphosphate 50; N-Acetyl-D-glucosamine; 1,2-Dioxopropanoic acid; Tripeptide derivated from pqq biosynthesis.

Boundary reactions, extracellular space, leaves the system: 1,2-Diacyl-sn-glycerol (dihexadecanoyl, n-C16:0); 1,2-Diacyl-sn-glycerol (dioctadecanoyl, n-C18:0); 1 3 Diaminopropane; 1,5-Diaminopentane; 1 Acyl sn glycerol hexadecanoate; 1 Acyl sn glycerol octadecanoate; 1 Acyl sn glycerol nC181d9; 1 Acyl sn glycerol nC182d9d12; 2,5-diketo-D-gluconate; Meso-2,6-Diaminoheptanedioate; 2-Aminoethylphosphonate; 2-Dehydro-3-deoxy-D-gluconate; 2-Dehydro-D-gluconate; N 2 methyl 3 5 dinitrophenyl 4 methyl 3 5 dinitroaniline; 3,4-Dihydroxybenzoate; 3,4-Dihydroxy-trans-cinnamate; 3,4-Dihydroxy-L-phenylalanine; N N bis 3 5 dinitrotolyl amine; 3 Hydroxy 4 acetylthiobutanoic acid; 3-Methylbutanoic acid; 3-Oxoadipate; Cis 4 Hydroxy D proline; 5-Methylcytosine; 6 acetylthiohexanoic acid; 6-Hydroxynicotinate; D-Methionine; L-alanine-L-glutamate; N-Carbamoylputrescine; 3 Hydroxy 4Z decenic acid; 3 Hydroxy 4 acetylthiobutanoic acid; 3 Hydroxy 6acetylthiohexanoic acid; 3 hydroxy cis myristol 7 en; 3 hydroxydecanoic acid; 3 Hydroxydodecanoic 5 en acid; 3 Hydroxydodecanoic 6 en acid; 3 Hydroxydodecanoic acid; 3 Hydroxyhexadecanoic acid; 3 hydroxyheptanoic acid; 3 hydroxyhexanoic acid; 3 hydroxynonanoic acid; 3 hydroxyoctanoic acid; 3 Hydroxyphenylbutanoic acid; 3 Hydroxy 10 phenyldecanoic acid; 3 Hydroxy 7 phenylheptanoic acid; 3 Hydroxy 6 phenylhexanoic acid; 3 Hydroxy 9 phenylnonanoic acid; 3 Hydroxy 8 phenyloctanoic acid; 3 Hydroxy 5 phenylpentanoic acic; 3 Hydroxypentanoic acid; 3 hydroxy 5Z 8Z tetradecedienic acid; 3 hydroxy 5Z tetradecenic acid; 3 Hydroxytetradecanoic acid; Trans 4 Hydroxycinnamate; Acetaldehyde; Cis-Aconitate; O-Acetyl-L-serine; Adenine; Adenosylcobalamin; Silver; Agmatine; Beta-Alanine; D-Alanyl-D-alanine; L alaninylhistidine; L alaninylleucine; L alaninylthreonine; L alaninyltryptophan; Alginate 1 units of acetylated D mannuronate and 4 units ofL guluronate; Alginate 2 units of acetylated D mannuronate and 3 units ofL guluronate; Alginate 3 units of acetylated D mannuronate and 2 units ofL guluronate; Alginate 4 units of acetylated D mannuronate and one unit ofL guluronate; Alginate 5 units of D mannuronate completelly acetylated; Allantoin; Ampicillin; Aerobactin minus Fe3; Aerobactin; D-Arginine; D Asparagine; Arsenite; Arsenate; Beta alanylL alanine; Beta alanyl beta alanine; Beta alanylL glycine; Beta alanylL leucine; Biliverdin cytosol; R R 2 3 Butanediol; Biotin; Butanesulfonate; Benzoate; L-Carnosine; Catechol; Cobinamide; Cob(I)alamin; Cadmium; Cellulose (n=4 repeating units); Cys Gly; Choline; Choline sulfate; Chorismate; Trans-Cinnamate; Chloramphenicol; Carboxymycobactin T (R=8 carbon, final carbon is carboxyl group); Carbon monoxide; Coniferol; Creatine cytosol; Chromite; Chromate; Creatinine; Cytosine; Cu+; Hydrogen cyanide; D-Cysteine; L-Cysteine; 1 2 Diacyl sn glycerol nC181d9; 1 2 Diacyl sn glycerol nC182d9d12; Dodecanoate (n-C12:0); 1 4 Diguanidinobutane; Dimmer of D mannuronate; N,N-Dimethylglycine; Dimethyl sulfone; Dopamine; L Ectoine; Enterochelin; Ethanesulfonate; Ethanol; Formaldehyde; Iron(III) chelated carboxymycobactin T (R=8 carbon, final carbon is carboxyl group); Iron (Fe3+); Fe(III)dicitrate; Iron III chelated mycobactin T; Ferrypyoverdine; Ferrypyoverdine P putida KT2440 specific; Ferrichrome; Ferrichrome minus Fe(III); Fe-enterobactin; Generic ferrioxamine-Fe-III; Ferroxamine minus Fe(3); Ferulate; Gallic acid; Glutarate; D-Glyceraldehyde; Glycine betaine; (R)-Glycerate; Glycol; L glycinylglutamine; L glycinylglutamate; Glycylglycine; L Glycinylmethionine; Glycylphenylalanine; L glycinylserine; Guanine.

Boundary reactions, extracellular space, leaves the system: Guanidinoacetate; Delta Guanidinovaleric acid; Hydrogen peroxide; Hydrogen sulfide; L-Homocysteine; Hexadecanoate (n-C16:0); Hexadecenoate (n-C16:1); Mercury charged 2; Homogentisate; L histidinylglycine; L histidinylhistidine; Heptanoate; Hypoxanthine; Isocitrate; Indole 3 acetate; Indole; Isethionic acid; D-Lactate; D Leucine; Leucylleucine; Linoleic acid (all cis C18:2) n-6; Lipopolysacharide LPS from P putida KT2440; D-Lysine; M-Xylene; D Mannuronate; Mycobactin T; Methanol; S-Methyl-L-methionine; Methanesulfonate; Nicotinate; Nitrite; Nitrate; Nitric oxide; Nonanoate; O methyltoluene; Oxaloacetate; Octadecanoate (n-C18:0); Octadecenoate (n-C18:1); Octanoate (n-C8:0); D-Ornithine; Orotate; 2-Oxoarginine; P-methyltoluene; Phenylacetic acid; Phenylacetaldehyde; Pb2; Phenylethyl alcohol; Pentanesulfonate; D-phenylalanine; 10 Phenyldecanoic acid; 7 Phenylheptanoic acid; 6 Phenylhexanoic acid; Protoheme; 9 Phenylnonanoic acid; 8 Phenyloctanoic acid; 5 phenylvaleric acid; Phenylpyruvate; (R)-Pantothenate; Diphosphate; Beta 1 4 glycosidic 1 beta D mannuronic 4L guluronic acid; Beta 1 4 glycosidic 2 beta D mannuronic 3L guluronic acid; Beta 1 4 glycosidic 3 beta D mannuronic 2L guluronic acid; Beta 1 4 glycosidic 4 beta D mannuronic 1L guluronic acid; Prealginate KT2440 beta 1 4 linked copolymers of bL guluronic acid 5 units; D-Proline; L-Prolinylglycine; Pentanoate; Petroselaidic acid; Pyridoxamine; Pyoverdine; Pyoverdine P putida specific; Antimonite; Siroheme; Shikimate; Sulfur dioxide; Sulfite; Spermidine; Sulfoacetate; Triacylglycerol hexadecanoate; Triacylglycerol octadecanoate; Triacylglycerol nC181d9; Triacylglycerol nC182d9d12; Taurine; Thiocyanate; Thymine; Trimmer of D mannuronate; 2 4 6 Trinitrotoluene; Toluene; L-Tryptophan; Thiosulfate; Tetradecanoate (n-C14:0); Tetradecenoate (n-C14:1); Tetracycline; D Tyrosine; L-Tyrosine; Uracil; Urea; Vaccenic acid; D Valine; Vanillin; Vanillate; Xanthine; 4 Hydroxypentanoate; 4 Oxopentanoate; 3-Hydroxyphenylacetic acid.

Boundary reactions, extracellular space, closed by default: 4-Aminobutanoate; 4-Hydroxybenzoate; Trans 4 Hydroxy L proline; 5-Aminopentanoate; 5-Oxoproline; Acetate; Acetoacetate; R Acetoin; Adenosine; 2-Oxoglutarate; D-Alanine; L-Alanine; L-Arginine; L-Asparagine; L-Aspartate; Beta Alaninamide; (R)-3-Hydroxybutanoate; Citrate; L-Carnitine; Decanoate (n-C10:0); Ethanolamine; Formate; D-Fructose; Fumarate; D-Galactarate; D-Galacturonate; D-Gluconate; D-Glucarate; D-Glucuronate; L-Glutamine; L-Glutamate; Glycine; Glycerol; Glycolate; L-Histidine; L-Homoserine; Hexanoate (n-C6:0); L-Isoleucine; Inosine; L-Lactate; L-Leucine; L-Lysine; D-Malate; L-Malate; D-Mannose; L-Methionine; Ornithine; Oxalate; Phenethylamine; L-Phenylalanine; Propionate (n-C3:0); L-Proline; Putrescine; Pyruvate; Quinate; D-Ribose; D-Serine; L-Serine; Succinate; L-Threonine; Uridine; L-Valine; 2_Oxobutanoate; D Fructose 6 phosphate; D Glucose 1 phosphate; D Glucose 6 phosphate; Glyoxylate; Maltose; Maltotriose; Thymidine; Trehalose; myo_Inositol; Lactose; Citraconate; Citramalate; D-Aspartate; 4-hydroxybutyrate; 2 Hydroxybutyrate; Pectin; Dextrin; L Sorbose; Meso Tartaric acid; Malonate; D-Tagatose; Tricarballylate; L-alanylglycine; Gly asp L; Gly glu L; (R)-Propane-1,2-diol; N-Acetyl-D-glucosamine; N-Acetyl-D-mannosamine; N-Acetylneuraminate; D-Allose; L-Arabinose; Butyrate (n-C4:0); Dihydroxyacetone; L-Fucose; D-Galactose; Galactitol; D-Glucosamine; Glycerol 3-phosphate; L-Lyxose; 1-O-methyl-Beta-D-glucuronate; D-Mannitol; D-Sorbitol; L-tartrate; Tyramine; acetamide; Cellobiose; Melibiose; Glycerol 2 phosphate; N AcetylL glutamate; Deoxyribose; D-Xylose; Gly pro L.

Boundary reactions, extracellular space, both ways: Calcium; Chloride; CO2; Co2+; Copper; Fe2+; H2O; H+; Bicarbonate; Potassium; Magnesium; Manganese; Molybdate; Sodium; Ammonium; Nickel; Phosphate; Selenate; Sulfate; Tungstate; Zinc; N Acetylmethionine sulfoximine; N Acetylphosphinothricin; 2 Decanone; 3 Decanone; 4 Decanone; Methionine sulfoximine; 2 Nonanone; L Phosphinothricin; 2 Undecanone.

Boundary reactions, extracellular space, enters the system: D-Glucose; O2.

Boundary reactions, cytosol, both ways: Pre existent Polyhydroxyalkanoate granule.

Boundary reactions, cytosol, enters the system: Peptide pqqA from Pseudomonas putida MWTKPAYTDLRIGFEVTMYFANR.